One subsystem of 1055531.3 (emmamglass/PATHGENN), a genome-scale metabolic model of Helicobacter pylori Aklavik117: 7 reactions and 2 genes.
The model file names no subsystems; reactions are grouped by the subsystem or pathway that their identifiers have in BiGG, VMH, KEGG or MetaCyc, so a group may be only a fragment of its pathway.
Gene identifiers with a prefix, such as hpya:HPAKL117_07045, appear to be sequence matches in KEGG and can belong to other species.

1. Valine Transaminase, EC 2.6.1.42, 2.6.1.6
   L-Valine + 2-Oxoglutarate <=> L-Glutamate + 3-Methyl-2-oxobutanoate  (cytosol)
   Genes: hpya:HPAKL117_07045

2. Isoleucine Transaminase, EC 2.6.1.42
   L-Isoleucine + 2-Oxoglutarate <=> L-Glutamate + 3MOP  (cytosol)
   Genes: hpya:HPAKL117_07045

3. BRANCHED-CHAINAMINOTRANSFERLEU-RXN, EC 2.6.1.42, 2.6.1.6, 2.6.1.67
   L-Leucine + 2-Oxoglutarate <=> L-Glutamate + 4MOP  (cytosol)
   Genes: hpya:HPAKL117_07045

4. 3-methyl-2-oxobutanoate dehydrogenase, 4-Methyl-2-oxopentanoate transforming, EC 1.2.4.4
   4MOP + TPP + H+ <=> 3-Methyl-1-hydroxybutyl-TPP + CO2  (cytosol)
   Genes: vbs:EGM51_15505

5. 3-methyl-2-oxobutanoate dehydrogenase, 3-Methyl-2-oxopentanoate transforming, EC 1.2.4.4
   3MOP + TPP + H+ <=> 2-Methyl-1-hydroxybutyl-TPP + CO2  (cytosol)
   Genes: vbs:EGM51_15505

6. 3-methyl-2-oxobutanoate dehydrogenase, EC 1.2.4.4
   TPP + H+ + 3-Methyl-2-oxobutanoate <=> CO2 + 2-Methyl-1-hydroxypropyl-TPP  (cytosol)
   Genes: vbs:EGM51_15505

7. 3-methyl-2-oxobutanoate dehydrogenase, 2-Methyl-1-hydroxypropyl-ThPP transforming, EC 1.2.4.4
   2-Methyl-1-hydroxypropyl-TPP + Lipoamide <=> TPP + S-(2-Methylpropionyl)-dihydrolipoamide  (cytosol)
   Genes: vbs:EGM51_15505

Genes: vbs:EGM51_15505, hpya:HPAKL117_07045

Subsystem: Valine, leucine and isoleucine degradation